One subsystem of Path2Models BMID000000141211, a genome-scale metabolic model of Staphylococcus lugdunensis (strain HKU09-01): 5 reactions and 5 genes.
The model assigns no subsystems; reactions are grouped by the KEGG pathway of their KEGG reaction, so a group may be only a fragment of its pathway. Arrows are two-way because the pipeline did not curate directions.

- 2-oxoglutarate + L-phenylalanine ⇌ keto-phenylpyruvate + L-glutamate in the intracellular. L-Phenylalanine:2-oxoglutarate aminotransferase (EC 2.6.1.1, 2.6.1.24, 2.6.1.42, 2.6.1.5, 2.6.1.57, 2.6.1.58, 2.6.1.60, 2.6.1.7, 2.6.1.9), encoded by SLGD_02109 or MetaCyc_GHG4_991_MONOMER or MetaCyc_GHG4_2108_MONOMER.
- pyruvate + L-phenylalanine ⇌ keto-phenylpyruvate + L-alanine zwitterion in the intracellular. L-phenylalanine:pyruvate aminotransferase (EC 2.6.1.58), encoded by SLGD_02109.
- H2O + L-lysinium(1+) + NAD(+) ⇌ H(+) + NADH(2-) + NH4(+) + allysine zwitterion in the intracellular. L-Lysine:NAD+ 6-oxidoreductase (deaminating) (EC 1.4.1.18), no gene assigned.
- H(+) + H2O + L-1-piperideine-6-carboxylate ⇌ allysine zwitterion in the intracellular. (S)-2-Amino-6-oxohexanoate hydro-lyase (spontaneous) (EC 1.4.1.18), no gene assigned.
- H(+) + L-lysinium(1+) ⇌ CO(2) + cadaverine in the intracellular. L-lysine carboxy-lyase (cadaverine-forming) (EC 4.1.1.18), encoded by MetaCyc_GHG4_2145_MONOMER or MetaCyc_GHG4_2424_MONOMER.

Subsystem: Tropane, piperidine and pyridine alkaloid biosynthesis